Phenylpropanoid biosynthesis in Rickettsia amblyommii (strain GAT-30V)
Subsystem of Path2Models BMID000000140648, a genome-scale metabolic model of Rickettsia amblyommii (strain GAT-30V). It holds 1 reaction and 1 gene.
The model assigns no subsystems; reactions are grouped by the KEGG pathway of their KEGG reaction, so a group may be only a fragment of its pathway. Arrows are two-way because the pipeline did not curate directions.

1. beta-D-Glucosyl-2-coumarinate glucohydrolase, EC 3.2.1.21
   H2O + cis-beta-D-glucosyl-2-hydroxycinnamate ⇌ cis-2-coumarate + D-glucopyranose  (intracellular)
   Genes: MCE_07020